One subsystem of AGORA2 Helicobacter pylori GAM201Ai, a genome-scale metabolic model of Helicobacter pylori GAM201Ai, version 2.01: 4 reactions and 2 genes.
Reactions are grouped by the subsystem they have in other AGORA2 strains.

reaction | equation | compartment | EC | gene rule | PMID
Coniferyl aldehyde:NADP oxidoreductase | Coniferaldehyde + Water + Nicotinamide adenine dinucleotide phosphate <-> Ferulate + 2 proton + Nicotinamide adenine dinucleotide phosphate - reduced | cytoplasm | - | WP_001933945.1 or HMPREF1403_RS05065 | -
Coniferyl aldehyde:NAD oxidoreductase | Coniferaldehyde + Water + Nicotinamide adenine dinucleotide <-> Ferulate + 2 proton + Nicotinamide adenine dinucleotide - reduced | cytoplasm | - | HMPREF1403_RS05065 or WP_001933945.1 | -
sinapoyl aldehyde:NADP oxidoreductase | Water + Nicotinamide adenine dinucleotide phosphate + Sinapaldehyde <-> 2 proton + Nicotinamide adenine dinucleotide phosphate - reduced + Sinapate | cytoplasm | - | HMPREF1403_RS05065 or WP_001933945.1 | -
sinapoyl aldehyde:NAD oxidoreductase | Water + Nicotinamide adenine dinucleotide + Sinapaldehyde <-> 2 proton + Nicotinamide adenine dinucleotide - reduced + Sinapate | cytoplasm | - | HMPREF1403_RS05065 or WP_001933945.1 | -

Subsystem: Phenylpropanoid biosynthesis